One subsystem of Generated by homology with MetaCyc database (JunGeng/Microbiota-D3), a genome-scale metabolic model of an organism or community that the file does not name: 4 reactions and 5 genes.

1. transketolase;D-fructose 6-phosphate:D-glyceraldehyde-3-phosphate glycolaldehydetransferase, EC 2.2.1.1
   D-erythrose 4-phosphate + D-xylulose 5-phosphate <-> beta-D-fructofuranose 6-phosphate + D-glyceraldehyde 3-phosphate  (system)
   Genes: WP_044929365.1

2. transketolase;sedoheptulose-7-phosphate:D-glyceraldehyde-3-phosphate glycoaldehyde transferase, EC 2.2.1.1
   Sedoheptulose7-phosphate + D-glyceraldehyde 3-phosphate <-> ribose-5-phosphate + D-xylulose 5-phosphate  (system)
   Genes: WP_044929365.1

3. ribose-5-phosphate isomerase;ribose-5-phosphate isomerase A;ribose 5-phosphate isomerase, EC 5.3.1.6
   ribose-5-phosphate <-> D-ribulose 5-phosphate  (system)
   Genes: WP_003532157.1 or WP_003533161.1

4. ribulose-phosphate 3-epimerase;ribulose phosphate 3-epimerase;pentose-5-phosphate 3-epimerase, EC 5.1.3.1
   D-ribulose 5-phosphate <-> D-xylulose 5-phosphate  (system)
   Genes: WP_022237103.1 or WP_044928253.1

Genes: WP_044929365.1, WP_022237103.1, WP_044928253.1, WP_003532157.1, WP_003533161.1

Subsystem: pentose phosphate pathway (non-oxidative branch)